Organism: Rattus norvegicus
Category: Metabolite Pathway / Metabolic
Propagated by homology from SMP00151

Summary:
Phosphatidylethanolamines (PE) are a class of phospholipids that incorporate a phosphoric acid headgroup into a diacylglycerol backbone. They are the second most abundant phospholipid in eukaryotic cell membranes, and contrary to phosphatidylcholine, it is concentrated with phosphatidylserine in the cell membrane's inner leaflet. In the visualization, all enzymes that are dark green in colour are membrane-localized. The first pathway synthesizes phosphatidylethanolamine from ethanolamine via the Kennedy pathway. First, the cytosol-localized enzyme choline/ethanolamine kinase catalyzes the conversion of choline into phosphocholine. Second, choline-phosphate cytidylyltransferase, localized to the endoplasmic reticulum membrane, catalyzes the conversion of phosphocholine to CDP-choline. Last, choline/ethanolaminephosphotransferase catalyzes phosphatidylcholine biosynthesis from CDP-choline. It requires either magnesium or manganese ions as cofactors. Phosphatidylethanolamine is also synthesized from phosphatidylserine at the mitochondrial inner membrane by phosphatidylserine decarboxylase. Phosphatidylserine, itself, is synthesized using a base-exchange reaction with phosphatidylcholine. This reaction is catalyzed by phosphatidylserine synthase which is located in the endoplasmic reticulum membrane.

Proteins:
Phosphatidylserine decarboxylase proenzyme, mitochondrial (Pisd, D3ZAW2); Phosphatidylserine synthase 1 (Ptdss1, Q5PQL5); Ethanolamine-phosphate cytidylyltransferase (Pcyt2, O88637); Choline kinase alpha (Chka, Q01134); Cholinephosphotransferase 1 (Chpt1, Q66H21)

Metabolites:
Adenosine diphosphate; Adenosine triphosphate; CDP-Ethanolamine; Carbon dioxide; Choline; Cytidine monophosphate; Cytidine triphosphate; DG(16:1(9Z)/20:1(11Z)/0:0); Ethanolamine; Hydrogen Ion; L-Serine; O-Phosphoethanolamine; PC(16:1(9Z)/20:1(11Z)); PE(16:1(9Z)/20:1(11Z)); PS(16:1(9Z)/20:1(11Z)); Pyrophosphate

Reactions and transport:
1. L-Serine + PC(16:1(9Z)/20:1(11Z)) => PS(16:1(9Z)/20:1(11Z)) + Choline; catalyst: Phosphatidylserine synthase 1 (Ptdss1); EC 2.7.8.-
2. Transport: PS(16:1(9Z)/20:1(11Z)) [Endoplasmic Reticulum Membrane] => PS(16:1(9Z)/20:1(11Z)) [Mitochondrial Inner Membrane]
3. PS(16:1(9Z)/20:1(11Z)) => PE(16:1(9Z)/20:1(11Z)) + Carbon dioxide; catalyst: Phosphatidylserine decarboxylase proenzyme, mitochondrial (Pisd)
4. Transport: PE(16:1(9Z)/20:1(11Z)) [Endoplasmic Reticulum Membrane] => PE(16:1(9Z)/20:1(11Z)) [Mitochondrial Inner Membrane]
5. Ethanolamine + Adenosine triphosphate => Adenosine diphosphate + Hydrogen Ion + O-Phosphoethanolamine; catalyst: Choline/ethanolamine kinase (Chka); EC 2.7.1.82
6. Cytidine triphosphate + O-Phosphoethanolamine => CDP-Ethanolamine + Pyrophosphate; catalyst: Ethanolamine-phosphate cytidylyltransferase (Pcyt2); EC 2.7.7.14
7. CDP-Ethanolamine + DG(16:1(9Z)/20:1(11Z)/0:0) => Cytidine monophosphate + PE(16:1(9Z)/20:1(11Z)); catalyst: Cholinephosphotransferase 1 (Chpt1)

Linked pathways:
Phosphatidylcholine Biosynthesis via PC(16:1(9Z)/20:1(11Z))

References:
PMID 15057822, PMID 15632090, PMID 22673903, PMID 15489334, PMID 6862014, PMID 2618245

Pathway: Phosphatidylethanolamine Biosynthesis PE(16:1(9Z)/20:1(11Z)) (SMP0087599, PW088618)